A KEGG organism pathway
Organism: Geobacillus sp. 12AMOR1 (Prokaryotes > Bacteria > Bacilli > Geobacillus)
Genes are placed on KEGG's reference pathway by orthology. The organism may not use every step.

## Reaction sequence 1
1. Chorismate <=> Isochorismate (R01717, EC 5.4.4.2). Catalysed by menaquinone-specific isochorismate synthase: pchA (GARCT_02905).
2. Isochorismate => 2-Succinyl-5-enolpyruvyl-6-hydroxy-3-cyclohexene-1-carboxylate. Isochorismate + 2-Oxoglutarate <=> 2-Succinyl-5-enolpyruvyl-6-hydroxy-3-cyclohexene-1-carboxylate + CO2 (R08165, EC 2.2.1.9). Catalysed by 2-succinyl-5-enolpyruvyl-6-hydroxy-3-cyclohexene-1-carboxylate synthase: menD (GARCT_02904).
3. 2-Succinyl-5-enolpyruvyl-6-hydroxy-3-cyclohexene-1-carboxylate => (1R,6R)-6-Hydroxy-2-succinylcyclohexa-2,4-diene-1-carboxylate. 2-Succinyl-5-enolpyruvyl-6-hydroxy-3-cyclohexene-1-carboxylate <=> (1R,6R)-6-Hydroxy-2-succinylcyclohexa-2,4-diene-1-carboxylate + Pyruvate (R08166, EC 4.2.99.20). Catalysed by 2-succinyl-6-hydroxy-2,4-cyclohexadiene-1-carboxylate synthase: GARCT_02903.
4. (1R,6R)-6-Hydroxy-2-succinylcyclohexa-2,4-diene-1-carboxylate => 2-Succinylbenzoate. 2-Succinylbenzoate + H2O <=> (1R,6R)-6-Hydroxy-2-succinylcyclohexa-2,4-diene-1-carboxylate (R04031, EC 4.2.1.113). Catalysed by o-succinylbenzoate synthase: menC (GARCT_00941).
5. 2-Succinylbenzoate => 2-Succinylbenzoyl-CoA. ATP + 2-Succinylbenzoate + CoA <=> AMP + Diphosphate + 2-Succinylbenzoyl-CoA (R04030, EC 6.2.1.26). Catalysed by o-succinylbenzoate---CoA ligase: GARCT_02901.
6. 2-Succinylbenzoyl-CoA <=> 1,4-Dihydroxy-2-naphthoyl-CoA. 2-Succinylbenzoyl-CoA <=> 1,4-Dihydroxy-2-naphthoyl-CoA + H2O (R07263, EC 4.1.3.36). Catalysed by naphthoate synthase: menB (GARCT_02902).
7. 1,4-Dihydroxy-2-naphthoyl-CoA => 1,4-Dihydroxy-2-naphthoate. 1,4-Dihydroxy-2-naphthoyl-CoA + H2O <=> 1,4-Dihydroxy-2-naphthoate + CoA (R07262, EC 3.1.2.28). Catalysed by 1,4-dihydroxy-2-naphthoyl-CoA hydrolase: GARCT_01572.
8. 1,4-Dihydroxy-2-naphthoate + all-trans-Polyprenyl diphosphate => Demethylmenaquinol. all-trans-Polyprenyl diphosphate + 1,4-Dihydroxy-2-naphthoate <=> Demethylmenaquinol + Diphosphate + CO2 (R10757, EC 2.5.1.74). Catalysed by 1,4-dihydroxy-2-naphthoate polyprenyltransferase: menA (GARCT_02906).
9. Demethylmenaquinol => Menaquinol. Demethylmenaquinol + S-Adenosyl-L-methionine <=> Menaquinol + S-Adenosyl-L-homocysteine (R09736, EC 2.1.1.163). Catalysed by demethylmenaquinone methyltransferase / 2-methoxy-6-polyprenyl-1,4-benzoquinol methylase: ubiE (GARCT_02188).

## Further reactions
2-Methoxy-6-all-trans-polyprenyl-1,4-benzoquinol => 5-Methoxy-2-methyl-3-(all-trans-polyprenyl)benzene-1,4-diol. S-Adenosyl-L-methionine + 2-Methoxy-6-all-trans-polyprenyl-1,4-benzoquinol <=> S-Adenosyl-L-homocysteine + 5-Methoxy-2-methyl-3-(all-trans-polyprenyl)benzene-1,4-diol (R09737, EC 2.1.1.201). Catalysed by demethylmenaquinone methyltransferase / 2-methoxy-6-polyprenyl-1,4-benzoquinol methylase: ubiE.
Phylloquinone => Phylloquinol. Phylloquinone + NADH + H+ <=> Phylloquinol + NAD+ (R03816, EC 1.6.5.2). Catalysed by NAD(P)H dehydrogenase (quinone): qorB (GARCT_00400).
Menaquinone => Menaquinol. Menaquinone + H+ + NADH <=> Menaquinol + NAD+ (R02964, EC 1.6.5.2). Catalysed by NAD(P)H dehydrogenase (quinone): qorB.
2-Polyprenyl-6-methoxy-1,4-benzoquinone + S-Adenosyl-L-methionine <=> 2-Polyprenyl-3-methyl-6-methoxy-1,4-benzoquinone + S-Adenosyl-L-homocysteine (R08774). Catalysed by demethylmenaquinone methyltransferase / 2-methoxy-6-polyprenyl-1,4-benzoquinol methylase: ubiE.

The pathway described above: Ubiquinone and other terpenoid-quinone biosynthesis - Geobacillus sp. 12AMOR1
KEGG pathway gea00130
Class: Metabolism > Metabolism of cofactors and vitamins

## Modules complete in this genome
Menaquinone biosynthesis, chorismate (+ polyprenyl-PP) => menaquinol (M00116)
